A KEGG organism pathway
Organism: Halomonas sp. MS1 (Prokaryotes > Bacteria > other Gammaproteobacteria > Halomonas)
The steps and any description are KEGG's general ones. This genome's genes are matched to them by orthology.
Only part of this genome's gene assignments is listed here.

## Reactions
Urea => CO2. Urea + H2O <=> CO2 + 2 Ammonia (R00131, EC 3.5.1.5). Catalysed by urease subunit alpha: ureC (NF683_05775).
Urea => HCO3-. Urea + 2 H2O <=> HCO3- + 2 Ammonia (R13420, EC 3.5.1.5). Catalysed by urease subunit alpha: ureC.

The pathway described above: Atrazine degradation - Halomonas sp. MS1
KEGG pathway hams00791
Class: Metabolism > Xenobiotics biodegradation and metabolism
